One subsystem of Path2Models BMID000000142478, a genome-scale metabolic model of Hydrogenobaculum sp. HO: 2 reactions and 1 gene.
The model assigns no subsystems; reactions are grouped by the KEGG pathway of their KEGG reaction, so a group may be only a fragment of its pathway. Arrows are two-way because the pipeline did not curate directions.

- H2O + 4-Fluoromuconolactone <=> 2 H(+) + maleylacetate + fluoride in the intracellular. 4-fluoromuconolactone lactonohydrolase (EC 3.1.1.45), encoded by HydHO_1198.
- H2O + 5-Fluoromuconolactone <=> 2 H(+) + maleylacetate + fluoride in the intracellular. 5-fluoromuconolactone lactonohydrolase (EC 3.1.1.45), encoded by HydHO_1198.

Subsystem: Fluorobenzoate degradation